output_orthofinder_from_UTI89 (PaulineGHG/aucomana): fatty acid beta-oxidation I
Organism: an organism or community that the file does not name
7 reactions and 7 genes.

1. 2,3,4-saturated fatty acyl-CoA synthetase (ACYLCOASYN-RXN)
   a 2,3,4-saturated fatty acid + coenzyme A + ATP => a 2,3,4-saturated fatty acyl CoA + diphosphate + AMP  (cytosol)
   Genes: ECIAI1_1874

2. putative acyl-CoA dehydrogenase (ACYLCOADEHYDROG-RXN)
   a 2,3,4-saturated fatty acyl CoA + an oxidized electron-transfer flavoprotein + H+ => a (2E)-2-enoyl-CoA + a reduced electron-transfer flavoprotein  (cytosol)
   Genes: (ECIAI1_0261) or (ECIAI1_4420)

3. multifunctional protein; 3-hydroxyacyl-CoA dehydrogenase (ENOYL-COA-DELTA-ISOM-RXN)
   a (3Z)-alk-3-enoyl-CoA <=> a (2E)-2-enoyl-CoA  (cytosol)
   Genes: ECIAI1_4039

4. putative crotonase (ENOYL-COA-HYDRAT-RXN)
   a (2E)-2-enoyl-CoA + H2O => a 2,3,4-saturated (3S)-3-hydroxyacyl-CoA  (cytosol)
   Genes: ECIAI1_4039

5. putative enzyme (OHACYL-COA-DEHYDROG-RXN)
   a 2,3,4-saturated (3S)-3-hydroxyacyl-CoA + NAD+ => NADH + a 2,3,4-saturated 3-oxoacyl-CoA + H+  (cytosol)
   Genes: (ECIAI1_2418) or (ECIAI1_4039)

6. acetyl-CoA acetyltransferase (KETOACYLCOATHIOL-RXN)
   coenzyme A + a 2,3,4-saturated 3-oxoacyl-CoA => a 2,3,4-saturated fatty acyl CoA + acetyl-CoA  (cytosol)
   Genes: (ECIAI1_4038) or (ECIAI1_2419)

7. multifunctional protein; 3-hydroxyacyl-CoA dehydrogenase (OHBUTYRYL-COA-EPIM-RXN)
   a 2,3,4-saturated (3R)-3-hydroxyacyl-CoA <=> a 2,3,4-saturated (3S)-3-hydroxyacyl-CoA  (cytosol)
   Genes: ECIAI1_4039